Pathway: beta-Alanine metabolism - Halomonas sp. H5
KEGG pathway hphz00410
Organism: Halomonas sp. H5 (Prokaryotes > Bacteria > other Gammaproteobacteria > Halomonas)
Derived from the reference map by orthology, which does not show that the pathway is active here.
Only part of this genome's gene assignments is listed here.
Class: Metabolism > Metabolism of other amino acids

Reactions
  Propenoyl-CoA <=> 3-Hydroxypropionyl-CoA. 3-Hydroxypropionyl-CoA <=> Propenoyl-CoA + H2O (R03045, EC 4.2.1.17). Catalysed by 3-hydroxyacyl-CoA dehydrogenase / enoyl-CoA hydratase / 3-hydroxybutyryl-CoA epimerase / enoyl-CoA isomerase: fadB (ACQ1W9_07615).
  L-Aspartate => beta-Alanine. L-Aspartate <=> beta-Alanine + CO2 (R00489, EC 4.1.1.11). Catalysed by aspartate 1-decarboxylase: panD (ACQ1W9_17850).
